One subsystem of AGORA2 Bacillus wiedmannii BAG6X1 1, a genome-scale metabolic model of Bacillus wiedmannii BAG6X1 1, version 2.01: 189 reactions and 35 genes (part 2 of 2).

- H+ + Phosphatidylserine (14-methyl-hexadecanoyl, anteiso-C17) => CO2 + Phosphatidylethanolamine (14-methyl-hexadecanoyl, anteiso-C17) in the cytosol. anteisoheptadecanoyl-phosphatidylserine decarboxylase (EC 4.1.1.65), encoded by Bacillus_wiedmannii_BAG6X1_1__.RAST.CDS.4053. MetaNetX MNXR28690.
- Glycerol 3-phosphate + H+ + fa1coa,Iso-C14:0 CoA Isotetradecanoyl-CoA => 1-isotetradecanoyl-sn-glycerol 3-phosphate (12-methyl-tridecanoyl, iso-C14) + CoA in the cytosol. isotetradecanoyl-glycerol-3-phosphate O-acyltransferase (EC 2.3.1.15), encoded by Bacillus_wiedmannii_BAG6X1_1__.RAST.CDS.3281 and Bacillus_wiedmannii_BAG6X1_1__.RAST.CDS.3551. MetaNetX MNXR28664.
- 1-isotetradecanoyl-sn-glycerol 3-phosphate (12-methyl-tridecanoyl, iso-C14) + fa1coa,Iso-C14:0 CoA Isotetradecanoyl-CoA => CoA + H+ + 1,2-diisotetradecanoyl-sn-glycerol 3-phosphate (12-methyl-tridecanoyl, iso-C14) in the cytosol. isotetradecanoyl-1-acylglycerol-3-phosphate O-acyltransferase (EC 2.3.1.51), encoded by Bacillus_wiedmannii_BAG6X1_1__.RAST.CDS.5536 or Bacillus_wiedmannii_BAG6X1_1__.RAST.CDS.1724. MetaNetX MNXR28673.
- CTP + H+ + 1,2-diisotetradecanoyl-sn-glycerol 3-phosphate (12-methyl-tridecanoyl, iso-C14) => CDP-1,2-diisotetradecanoylglycerol (12-methyl-tridecanoyl, iso-C14) + Diphosphate in the cytosol. isotetradecanoyl-phosphatidate cytidylyltransferase (EC 2.7.7.41), encoded by Bacillus_wiedmannii_BAG6X1_1__.RAST.CDS.3520. MetaNetX MNXR80503.
- CDP-1,2-diisotetradecanoylglycerol (12-methyl-tridecanoyl, iso-C14) + Glycerol 3-phosphate => CMP + H+ + Phosphatidylglycerophosphate (12-methyltridecanoyl, iso-C14) in the cytosol. isotetradecanoyl-CDPdiacylglycerolsn-glycerol-3-phosphate 3-phosphatidyltransferase (EC 2.7.8.5), encoded by Bacillus_wiedmannii_BAG6X1_1__.RAST.CDS.3464. MetaNetX MNXR28718.
- H2O + Phosphatidylglycerophosphate (12-methyltridecanoyl, iso-C14) => Phosphatidylglycerol (12-methyltridecanoyl, iso-C14) + phosphate in the cytosol. isotetradecanoyl-Phosphatidylglycerophosphate phosphohydrolase (EC 3.1.3.27), encoded by Bacillus_wiedmannii_BAG6X1_1__.RAST.CDS.762 or Bacillus_wiedmannii_BAG6X1_1__.RAST.CDS.1787 or Bacillus_wiedmannii_BAG6X1_1__.RAST.CDS.4494. MetaNetX MNXR28724.
- CDP-1,2-diisotetradecanoylglycerol (12-methyl-tridecanoyl, iso-C14) + L-serine => CMP + H+ + Phosphatidylserine (12-methyl-tridecanoyl, iso-C14) in the cytosol. isotetradecanoyl-CDPdiacylglycerol-serine O-phosphatidyltransferase (EC 2.7.8.8), encoded by Bacillus_wiedmannii_BAG6X1_1__.RAST.CDS.431 or Bacillus_wiedmannii_BAG6X1_1__.RAST.CDS.889. MetaNetX MNXR28685.
- H+ + Phosphatidylserine (12-methyl-tridecanoyl, iso-C14) => CO2 + Phosphatidylethanolamine (12-methyl-tridecanoyl, iso-C14) in the cytosol. isotetradecanoyl-phosphatidylserine decarboxylase (EC 4.1.1.65), encoded by Bacillus_wiedmannii_BAG6X1_1__.RAST.CDS.4053. MetaNetX MNXR28691.
- Glycerol 3-phosphate + H+ + fa3coa,Iso-C15:0 CoA Isopentadecanoyl-CoA => 1-isopentadecanoyl-sn-glycerol 3-phosphate (13-methyl-tetradecanoyl, iso-C15) + CoA in the cytosol. isopentadecanoyl-glycerol-3-phosphate O-acyltransferase (EC 2.3.1.15), encoded by Bacillus_wiedmannii_BAG6X1_1__.RAST.CDS.3281 and Bacillus_wiedmannii_BAG6X1_1__.RAST.CDS.3551. MetaNetX MNXR28665.
- 1-isopentadecanoyl-sn-glycerol 3-phosphate (13-methyl-tetradecanoyl, iso-C15) + fa3coa,Iso-C15:0 CoA Isopentadecanoyl-CoA => CoA + H+ + 1,2-diisopentadecanoyl-sn-glycerol 3-phosphate (13-methyl-tetradecanoyl, iso-C15) in the cytosol. isopentadecanoyl-1-acylglycerol-3-phosphate O-acyltransferase (EC 2.3.1.51), encoded by Bacillus_wiedmannii_BAG6X1_1__.RAST.CDS.1724 or Bacillus_wiedmannii_BAG6X1_1__.RAST.CDS.5536. MetaNetX MNXR28674.
- CTP + H+ + 1,2-diisopentadecanoyl-sn-glycerol 3-phosphate (13-methyl-tetradecanoyl, iso-C15) => CDP-1,2-diisopentadecanoylglycerol (13-methyl-tetradecanoyl, iso-C15) + Diphosphate in the cytosol. isopentadecanoyl-phosphatidate cytidylyltransferase (EC 2.7.7.41), encoded by Bacillus_wiedmannii_BAG6X1_1__.RAST.CDS.3520. MetaNetX MNXR80504.
- CDP-1,2-diisopentadecanoylglycerol (13-methyl-tetradecanoyl, iso-C15) + Glycerol 3-phosphate => CMP + H+ + Phosphatidylglycerophosphate (13-methyltetradecanoyl, iso-C15) in the cytosol. isopentadecanoyl-CDPdiacylglycerolsn-glycerol-3-phosphate 3-phosphatidyltransferase (EC 2.7.8.5), encoded by Bacillus_wiedmannii_BAG6X1_1__.RAST.CDS.3464. MetaNetX MNXR28719.
- H2O + Phosphatidylglycerophosphate (13-methyltetradecanoyl, iso-C15) => Phosphatidylglycerol (13-methyltetradecanoyl, iso-C15) + phosphate in the cytosol. isopentadecanoyl-Phosphatidylglycerophosphate phosphohydrolase (EC 3.1.3.27), encoded by Bacillus_wiedmannii_BAG6X1_1__.RAST.CDS.1787 or Bacillus_wiedmannii_BAG6X1_1__.RAST.CDS.762 or Bacillus_wiedmannii_BAG6X1_1__.RAST.CDS.4494. MetaNetX MNXR28725.
- CDP-1,2-diisopentadecanoylglycerol (13-methyl-tetradecanoyl, iso-C15) + L-serine => CMP + H+ + Phosphatidylserine (13-methyl-tetradecanoyl, iso-C15) in the cytosol. isopentadecanoyl-CDPdiacylglycerol-serine O-phosphatidyltransferase (EC 2.7.8.8), encoded by Bacillus_wiedmannii_BAG6X1_1__.RAST.CDS.889 or Bacillus_wiedmannii_BAG6X1_1__.RAST.CDS.431. MetaNetX MNXR28686.
- H+ + Phosphatidylserine (13-methyl-tetradecanoyl, iso-C15) => CO2 + Phosphatidylethanolamine (13-methyl-tetradecanoyl, iso-C15) in the cytosol. isopentadecanoyl-phosphatidylserine decarboxylase (EC 4.1.1.65), encoded by Bacillus_wiedmannii_BAG6X1_1__.RAST.CDS.4053. MetaNetX MNXR28692.
- Glycerol 3-phosphate + H+ + fa6coa,Iso-C16:0 CoA Isohexadecanoyl-CoA => 1-isohexadecanoyl-sn-glycerol 3-phosphate (14-methyl-pentadecanoyl, iso-C16) + CoA in the cytosol. isohexadecanoyl-glycerol-3-phosphate O-acyltransferase (EC 2.3.1.15), encoded by Bacillus_wiedmannii_BAG6X1_1__.RAST.CDS.3281 and Bacillus_wiedmannii_BAG6X1_1__.RAST.CDS.3551. MetaNetX MNXR28667.
- 1-isohexadecanoyl-sn-glycerol 3-phosphate (14-methyl-pentadecanoyl, iso-C16) + fa6coa,Iso-C16:0 CoA Isohexadecanoyl-CoA => CoA + H+ + 1,2-diisohexadecanoyl-sn-glycerol 3-phosphate (14-methyl-pentadecanoyl, iso-C16) in the cytosol. isohexadecanoyl-1-acylglycerol-3-phosphate O-acyltransferase (EC 2.3.1.51), encoded by Bacillus_wiedmannii_BAG6X1_1__.RAST.CDS.1724 or Bacillus_wiedmannii_BAG6X1_1__.RAST.CDS.5536. MetaNetX MNXR28676.
- CTP + H+ + 1,2-diisohexadecanoyl-sn-glycerol 3-phosphate (14-methyl-pentadecanoyl, iso-C16) => CDP-1,2-diisohexadecanoylglycerol (14-methyl-pentadecanoyl, iso-C16) + Diphosphate in the cytosol. isohexadecanoyl-phosphatidate cytidylyltransferase (EC 2.7.7.41), encoded by Bacillus_wiedmannii_BAG6X1_1__.RAST.CDS.3520. MetaNetX MNXR80506.
- CDP-1,2-diisohexadecanoylglycerol (14-methyl-pentadecanoyl, iso-C16) + Glycerol 3-phosphate => CMP + H+ + Phosphatidylglycerophosphate (14-methylpentadecanoyl, iso-C16) in the cytosol. isohexadecanoyl-CDPdiacylglycerolsn-glycerol-3-phosphate 3-phosphatidyltransferase (EC 2.7.8.5), encoded by Bacillus_wiedmannii_BAG6X1_1__.RAST.CDS.3464. MetaNetX MNXR28721.
- H2O + Phosphatidylglycerophosphate (14-methylpentadecanoyl, iso-C16) => Phosphatidylglycerol (14-methylpentadecanoyl, iso-C16) + phosphate in the cytosol. isohexadecanoyl-Phosphatidylglycerophosphate phosphohydrolase (EC 3.1.3.27), encoded by Bacillus_wiedmannii_BAG6X1_1__.RAST.CDS.762 or Bacillus_wiedmannii_BAG6X1_1__.RAST.CDS.1787 or Bacillus_wiedmannii_BAG6X1_1__.RAST.CDS.4494. MetaNetX MNXR28727.
- CDP-1,2-diisohexadecanoylglycerol (14-methyl-pentadecanoyl, iso-C16) + L-serine => CMP + H+ + Phosphatidylserine (14-methyl-pentadecanoyl, iso-C16) in the cytosol. isohexadecanoyl-CDPdiacylglycerol-serine O-phosphatidyltransferase (EC 2.7.8.8), encoded by Bacillus_wiedmannii_BAG6X1_1__.RAST.CDS.431 or Bacillus_wiedmannii_BAG6X1_1__.RAST.CDS.889. MetaNetX MNXR28688.
- H+ + Phosphatidylserine (14-methyl-pentadecanoyl, iso-C16) => CO2 + Phosphatidylethanolamine (14-methyl-pentadecanoyl, iso-C16) in the cytosol. isohexadecanoyl-phosphatidylserine decarboxylase (EC 4.1.1.65), encoded by Bacillus_wiedmannii_BAG6X1_1__.RAST.CDS.4053. MetaNetX MNXR28694.
- Glycerol 3-phosphate + fa11coa, Iso-C17:0 CoA Isoheptadecanoyl-CoA => 1-isoheptadecanoyl-sn-glycerol 3-phosphate (15-methyl-hexadecanoyl, iso-C17) + CoA in the cytosol. isoheptadecanoyl-glycerol-3-phosphate O-acyltransferase (EC 2.3.1.15), encoded by Bacillus_wiedmannii_BAG6X1_1__.RAST.CDS.3551 and Bacillus_wiedmannii_BAG6X1_1__.RAST.CDS.3281. MetaNetX MNXR28662.
- 1-isoheptadecanoyl-sn-glycerol 3-phosphate (15-methyl-hexadecanoyl, iso-C17) + fa11coa, Iso-C17:0 CoA Isoheptadecanoyl-CoA => CoA + 1,2-diisoheptadecanoyl-sn-glycerol 3-phosphate (15-methyl-hexadecanoyl, iso-C17) in the cytosol. isoheptadecanoyl-1-acylglycerol-3-phosphate O-acyltransferase (EC 2.3.1.51), encoded by Bacillus_wiedmannii_BAG6X1_1__.RAST.CDS.5536 or Bacillus_wiedmannii_BAG6X1_1__.RAST.CDS.1724. MetaNetX MNXR28672.
- CTP + H+ + 1,2-diisoheptadecanoyl-sn-glycerol 3-phosphate (15-methyl-hexadecanoyl, iso-C17) => CDP-1,2-diisoheptadecanoylglycerol (15-methyl-hexadecanoyl, iso-C17) + Diphosphate in the cytosol. isoheptadecanoyl-phosphatidate cytidylyltransferase (EC 2.7.7.41), encoded by Bacillus_wiedmannii_BAG6X1_1__.RAST.CDS.3520. MetaNetX MNXR80501.
- CDP-1,2-diisoheptadecanoylglycerol (15-methyl-hexadecanoyl, iso-C17) + Glycerol 3-phosphate => CMP + H+ + Phosphatidylglycerophosphate (15-methyl-hexadecanoyl, iso-C17) in the cytosol. isoheptadecanoyl-CDPdiacylglycerolsn-glycerol-3-phosphate 3-phosphatidyltransferase (EC 2.7.8.5), encoded by Bacillus_wiedmannii_BAG6X1_1__.RAST.CDS.3464. MetaNetX MNXR28716.
- H2O + Phosphatidylglycerophosphate (15-methyl-hexadecanoyl, iso-C17) => Phosphatidylglycerol (15-methyl-hexadecanoyl, iso-C17) + phosphate in the cytosol. isoheptadecanoyl-Phosphatidylglycerophosphate phosphohydrolase (EC 3.1.3.27), encoded by Bacillus_wiedmannii_BAG6X1_1__.RAST.CDS.762 or Bacillus_wiedmannii_BAG6X1_1__.RAST.CDS.1787 or Bacillus_wiedmannii_BAG6X1_1__.RAST.CDS.4494. MetaNetX MNXR28722.
- CDP-1,2-diisoheptadecanoylglycerol (15-methyl-hexadecanoyl, iso-C17) + L-serine => CMP + H+ + Phosphatidylserine (15-methyl-hexadecanoyl, iso-C17) in the cytosol. isoheptadecanoyl-CDPdiacylglycerol-serine O-phosphatidyltransferase (EC 2.7.8.8), encoded by Bacillus_wiedmannii_BAG6X1_1__.RAST.CDS.431 or Bacillus_wiedmannii_BAG6X1_1__.RAST.CDS.889. MetaNetX MNXR28683.
- H+ + Phosphatidylserine (15-methyl-hexadecanoyl, iso-C17) => CO2 + Phosphatidylethanolamine (15-methyl-hexadecanoyl, iso-C17) in the cytosol. isoheptadecanoyl-phosphatidylserine decarboxylase (EC 4.1.1.65), encoded by Bacillus_wiedmannii_BAG6X1_1__.RAST.CDS.4053. MetaNetX MNXR28689.
- CTP + Glycerol 3-phosphate + H+ => CDPglycerol + Diphosphate in the cytosol. glycerol-3-phosphate cytidylyltransferase (EC 2.7.7.39), no gene assigned. MetaNetX MNXR99874.
- Glycerol 3-phosphate + NAD+ <=> Dihydroxyacetone phosphate + H+ + NADH in the cytosol. Glycerol-3-Phosphate Dehydrogenase (NAD) (EC 1.1.1.94), encoded by Bacillus_wiedmannii_BAG6X1_1__.RAST.CDS.978. MetaNetX MNXR2438.
- Dihydroxyacetone phosphate + H2O => glycerone + phosphate in the cytosol. Alkaline Phosphatase (EC 3.1.3.1), encoded by Bacillus_wiedmannii_BAG6X1_1__.RAST.CDS.2529 or Bacillus_wiedmannii_BAG6X1_1__.RAST.CDS.4064. MetaNetX MNXR662.
- ATP + glycerone => ADP + Dihydroxyacetone phosphate + H+ in the cytosol. dihydroxyacetone kinase (EC 2.7.1.29), encoded by Bacillus_wiedmannii_BAG6X1_1__.RAST.CDS.446 or Bacillus_wiedmannii_BAG6X1_1__.RAST.CDS.443. MetaNetX MNXR1537.
- Glycerol 3-phosphate + NADP+ => Dihydroxyacetone phosphate + H+ + NADPH in the cytosol. glycerol-3-phosphate dehydrogenase (NADP) (EC 1.1.1.94), encoded by Bacillus_wiedmannii_BAG6X1_1__.RAST.CDS.978. Rhea 11099; KEGG R00844; MetaNetX MNXR99877.
- Glycerol 3-phosphate + Ubiquinone-8 => Dihydroxyacetone phosphate + Ubiquinol-8 in the cytosol. glycerol-3-phosphate dehydrogenase (ubiquinone-8) (EC 1.1.99.5), encoded by Bacillus_wiedmannii_BAG6X1_1__.RAST.CDS.513. MetaNetX MNXR69074.
- Glycerol 3-phosphate + Menaquinone 8 => Dihydroxyacetone phosphate + Menaquinol 8 in the cytosol. glycerol-3-phosphate dehydrogenase (menaquinone-8) (EC 1.1.99.5), encoded by Bacillus_wiedmannii_BAG6X1_1__.RAST.CDS.513. MetaNetX MNXR26706.
- 2-Demethylmenaquinone 8 + Glycerol 3-phosphate => 2-Demethylmenaquinol 8 + Dihydroxyacetone phosphate in the cytosol. glycerol-3-phosphate dehydrogenase (demethylmenaquinone-8) (EC 1.1.99.5), encoded by Bacillus_wiedmannii_BAG6X1_1__.RAST.CDS.513. MetaNetX MNXR69075.
- FAD + Glycerol 3-phosphate => Dihydroxyacetone phosphate + FADH2 in the cytosol. glycerol 3 phosphate dehydrogenase FAD irreversible, encoded by Bacillus_wiedmannii_BAG6X1_1__.RAST.CDS.513.
- CDP-1,2-ditetradecanoylglycerol + L-serine => CMP + H+ + phosphatidylserine (ditetradecanoyl, n-C14:0) in the cytosol. Phosphatidylserine syntase (n-C14:0) (EC 2.7.8.8), encoded by Bacillus_wiedmannii_BAG6X1_1__.RAST.CDS.431 or Bacillus_wiedmannii_BAG6X1_1__.RAST.CDS.889. MetaNetX MNXR69813.
- H+ + phosphatidylserine (ditetradecanoyl, n-C14:0) => CO2 + phosphatidylethanolamine (ditetradecanoyl, n-C14:0) in the cytosol. Phosphatidylserine decarboxylase (n-C14:0) (EC 4.1.1.65), encoded by Bacillus_wiedmannii_BAG6X1_1__.RAST.CDS.4053. MetaNetX MNXR69802.
- 1,2-Dianteisopentadecanoyl-sn-glycerol + UDPglucose <=> H+ + Monoglucosyl-1,2 dianteisopentadecanoylglycerol + UDP in the cytosol. anteisopentadecanoyl-UDP-glucosyltransferase (monoglucosyl), encoded by Bacillus_wiedmannii_BAG6X1_1__.RAST.CDS.5289. MetaNetX MNXR80532.
- Monoglucosyl-1,2 dianteisopentadecanoylglycerol + UDPglucose <=> Diglucosyl-1,2 dianteisopentadecanoylglycerol + H+ + UDP in the cytosol. anteisopentadecanoyl-UDP-glucosyltransferase (diglucosyl), encoded by Bacillus_wiedmannii_BAG6X1_1__.RAST.CDS.5289. MetaNetX MNXR80523.
- Acetyl-CoA + H2O + 2,3,4,5-Tetrahydrodipicolinate <=> N Acetyl L 2 amino 6 oxopimelate + CoA in the cytosol. apolipoprotein N acyl transferase (EC 2.3.1.-), encoded by 1053194.3.3658.peg. MetaNetX MNXR7835.
- ATP + CoA + Pimelate => AMP + Pimeloyl-CoA + Diphosphate in the cytosol. 6-carboxyhexanoate-CoA ligase (EC 6.2.1.14), no gene assigned. MetaNetX MNXR1141.
- 1,2-Diacyl-sn-glycerol (didodecanoyl, n-C12:0) + ATP => ADP + H+ + 1,2-didodecanoyl-sn-glycerol 3-phosphate in the cytosol. diacylglycerol kinase (n-C12:0) (EC 2.7.1.107), encoded by Bacillus_wiedmannii_BAG6X1_1__.RAST.CDS.4016. MetaNetX MNXR94179.
- 1,2-Diacyl-sn-glycerol (ditetradecanoyl, n-C14:0) + ATP => ADP + H+ + 1,2-ditetradecanoyl-sn-glycerol 3-phosphate in the cytosol. diacylglycerol kinase (n-C14:0) (EC 2.7.1.107), encoded by Bacillus_wiedmannii_BAG6X1_1__.RAST.CDS.4016. MetaNetX MNXR94180.
- 1,2-Diacyl-sn-glycerol (ditetradec-7-enoyl, n-C14:1) + ATP => ADP + H+ + 1,2-ditetradec-7-enoyl-sn-glycerol 3-phosphate in the cytosol. diacylglycerol kinase (n-C14:1) (EC 2.7.1.107), encoded by Bacillus_wiedmannii_BAG6X1_1__.RAST.CDS.4016. MetaNetX MNXR94181.
- 1,2-Diacyl-sn-glycerol (dihexadecanoyl, n-C16:0) + ATP => ADP + H+ + 1,2-dihexadecanoyl-sn-glycerol 3-phosphate in the cytosol. diacylglycerol kinase (n-C16:0) (EC 2.7.1.107), encoded by Bacillus_wiedmannii_BAG6X1_1__.RAST.CDS.4016. MetaNetX MNXR82117.
- 1,2-Diacyl-sn-glycerol (dihexadec-9-enoyl, n-C16:1) + ATP => ADP + H+ + 1,2-dihexadec-9-enoyl-sn-glycerol 3-phosphate in the cytosol. diacylglycerol kinase (n-C16:1) (EC 2.7.1.107), encoded by Bacillus_wiedmannii_BAG6X1_1__.RAST.CDS.4016. MetaNetX MNXR94182.
- 1,2-Diacyl-sn-glycerol (dioctadecanoyl, n-C18:0) + ATP => ADP + H+ + 1,2-dioctadecanoyl-sn-glycerol 3-phosphate in the cytosol. diacylglycerol kinase (n-C18:0) (EC 2.7.1.107), encoded by Bacillus_wiedmannii_BAG6X1_1__.RAST.CDS.4016. MetaNetX MNXR94183.
- 1,2-Diacyl-sn-glycerol (dioctadec-11-enoyl, n-C18:1) + ATP => ADP + H+ + 1,2-dioctadec-11-enoyl-sn-glycerol 3-phosphate in the cytosol. diacylglycerol kinase (n-C18:1) (EC 2.7.1.107), encoded by Bacillus_wiedmannii_BAG6X1_1__.RAST.CDS.4016. MetaNetX MNXR94184.
- sn-Glycero-3-phosphocholine + H2O => Choline + Glycerol 3-phosphate + H+ in the cytosol. Glycerophosphodiester Phosphodiesterase (Glycerophosphocholine) (EC 3.1.4.2, 3.1.4.46), encoded by (Bacillus_wiedmannii_BAG6X1_1__.RAST.CDS.5122 or Bacillus_wiedmannii_BAG6X1_1__.RAST.CDS.54 or Bacillus_wiedmannii_BAG6X1_1__.RAST.CDS.3879) or (Bacillus_wiedmannii_BAG6X1_1__.RAST.CDS.2186 or Bacillus_wiedmannii_BAG6X1_1__.RAST.CDS.3106). Rhea 16064; KEGG R01030; MetaNetX MNXR100410.
- 1,2-Dianteisoheptadecanoyl-sn-glycerol + ATP => ADP + H+ + 1,2-dianteisoheptadecanoyl-sn-glycerol 3-phosphate (14-methyl-hexadecanoyl, anteiso-C17) in the cytosol. anteisoheptadecanoyl-Diacylglycerol kinase (EC 2.7.1.107), encoded by Bacillus_wiedmannii_BAG6X1_1__.RAST.CDS.4016. MetaNetX MNXR28711.
- 1,2-Dianteisopentadecanoyl-sn-glycerol + ATP => ADP + H+ + 1,2-dianteisopentadecanoyl-sn-glycerol 3-phosphate (12-methyl-tetradecanoyl, anteiso-C15) in the cytosol. anteisopentadecanoyl-Diacylglycerol kinase (EC 2.7.1.107), encoded by Bacillus_wiedmannii_BAG6X1_1__.RAST.CDS.4016. MetaNetX MNXR28714.
- 1,2-Diisoheptadecanoyl-sn-glycerol + ATP => ADP + H+ + 1,2-diisoheptadecanoyl-sn-glycerol 3-phosphate (15-methyl-hexadecanoyl, iso-C17) in the cytosol. isoheptadecanoyl-Diacylglycerol kinase (EC 2.7.1.107), encoded by Bacillus_wiedmannii_BAG6X1_1__.RAST.CDS.4016. MetaNetX MNXR28710.
- 1,2-Diisohexadecanoyl-sn-glycerol + ATP => ADP + H+ + 1,2-diisohexadecanoyl-sn-glycerol 3-phosphate (14-methyl-pentadecanoyl, iso-C16) in the cytosol. isohexadecanoyl-Diacylglycerol kinase (EC 2.7.1.107), encoded by Bacillus_wiedmannii_BAG6X1_1__.RAST.CDS.4016. MetaNetX MNXR28715.
- 1,2-Diisopentadecanoyl-sn-glycerol + ATP => ADP + H+ + 1,2-diisopentadecanoyl-sn-glycerol 3-phosphate (13-methyl-tetradecanoyl, iso-C15) in the cytosol. isopentadecanoyl-Diacylglycerol kinase (EC 2.7.1.107), encoded by Bacillus_wiedmannii_BAG6X1_1__.RAST.CDS.4016. MetaNetX MNXR28713.
- 1,2-Diisotetradecanoyl-sn-glycerol + ATP => ADP + H+ + 1,2-diisotetradecanoyl-sn-glycerol 3-phosphate (12-methyl-tridecanoyl, iso-C14) in the cytosol. isotetradecanoyl-Diacylglycerol kinase (EC 2.7.1.107), encoded by Bacillus_wiedmannii_BAG6X1_1__.RAST.CDS.4016. MetaNetX MNXR28712.
- 1-Acyl-sn-glycero-3-phosphoethanolamine (n-C12:0) + H2O => laurate + sn-Glycero-3-phosphoethanolamine + H+ in the cytosol. Lysophospholipase L1 (2-acylglycerophosphoethanolamine, n-C12:0) (EC 3.1.1.5), encoded by Bacillus_wiedmannii_BAG6X1_1__.RAST.CDS.1277 or Bacillus_wiedmannii_BAG6X1_1__.RAST.CDS.4492. MetaNetX MNXR94194.
- sn-Glycero-3-phosphoethanolamine + H2O => Ethanolamine + Glycerol 3-phosphate + H+ in the cytosol. Glycerophosphodiester phosphodiesterase (Glycerophosphoethanolamine) (EC 3.1.4.46), encoded by (Bacillus_wiedmannii_BAG6X1_1__.RAST.CDS.54 or Bacillus_wiedmannii_BAG6X1_1__.RAST.CDS.5122 or Bacillus_wiedmannii_BAG6X1_1__.RAST.CDS.3879) or (Bacillus_wiedmannii_BAG6X1_1__.RAST.CDS.2186 or Bacillus_wiedmannii_BAG6X1_1__.RAST.CDS.3106). MetaNetX MNXR2803.
- 1-Acyl-sn-glycero-3-phosphoethanolamine (n-C14:0) + H2O => sn-Glycero-3-phosphoethanolamine + H+ + tetradecanoate (n-C14:0) in the cytosol. Lysophospholipase L1 (2-acylglycerophosphoethanolamine, n-C14:0) (EC 3.1.1.5), encoded by Bacillus_wiedmannii_BAG6X1_1__.RAST.CDS.4492 or Bacillus_wiedmannii_BAG6X1_1__.RAST.CDS.1277. MetaNetX MNXR3277.
- 1-Acyl-sn-glycero-3-phosphoethanolamine (n-C14:1) + H2O => sn-Glycero-3-phosphoethanolamine + H+ + tetradecenoate (n-C14:1) in the cytosol. Lysophospholipase L1 (2-acylglycerophosphoethanolamine, n-C14:1) (EC 3.1.1.5), encoded by Bacillus_wiedmannii_BAG6X1_1__.RAST.CDS.4492 or Bacillus_wiedmannii_BAG6X1_1__.RAST.CDS.1277. MetaNetX MNXR94195.
- 1-Acyl-sn-glycero-3-phosphoethanolamine (n-C16:0) + H2O => sn-Glycero-3-phosphoethanolamine + H+ + Hexadecanoate (n-C16:0) in the cytosol. Lysophospholipase L1 (2-acylglycerophosphoethanolamine, n-C16:0) (EC 3.1.1.5), encoded by Bacillus_wiedmannii_BAG6X1_1__.RAST.CDS.4492 or Bacillus_wiedmannii_BAG6X1_1__.RAST.CDS.1277. MetaNetX MNXR3279.
- 1-Acyl-sn-glycero-3-phosphoethanolamine (n-C16:1) + H2O => sn-Glycero-3-phosphoethanolamine + H+ + Hexadecenoate (n-C16:1) in the cytosol. Lysophospholipase L1 (2-acylglycerophosphoethanolamine, n-C16:1) (EC 3.1.1.5), encoded by Bacillus_wiedmannii_BAG6X1_1__.RAST.CDS.4492 or Bacillus_wiedmannii_BAG6X1_1__.RAST.CDS.1277. MetaNetX MNXR94196.
- 1-Acyl-sn-glycero-3-phosphoethanolamine (n-C18:0) + H2O => sn-Glycero-3-phosphoethanolamine + H+ + octadecanoate (n-C18:0) in the cytosol. Lysophospholipase L1 (2-acylglycerophosphoethanolamine, n-C18:0) (EC 3.1.1.5), encoded by Bacillus_wiedmannii_BAG6X1_1__.RAST.CDS.1277 or Bacillus_wiedmannii_BAG6X1_1__.RAST.CDS.4492. MetaNetX MNXR80382.
- 1-Acyl-sn-glycero-3-phosphoethanolamine (n-C18:1) + H2O => sn-Glycero-3-phosphoethanolamine + H+ + octadecenoate (n-C18:1) in the cytosol. Lysophospholipase L1 (2-acylglycerophosphoethanolamine, n-C18:1) (EC 3.1.1.5), encoded by Bacillus_wiedmannii_BAG6X1_1__.RAST.CDS.4492 or Bacillus_wiedmannii_BAG6X1_1__.RAST.CDS.1277. MetaNetX MNXR80383.
- 1-Acyl-sn-glycero-3-phosphoglycerol (n-C12:0) + H2O => laurate + Glycerophosphoglycerol + H+ in the cytosol. Lysophospholipase L1 (2-acylglycerophosphoglycerol, n-C12:0) (EC 3.1.1.5), encoded by Bacillus_wiedmannii_BAG6X1_1__.RAST.CDS.1277 or Bacillus_wiedmannii_BAG6X1_1__.RAST.CDS.4492. MetaNetX MNXR94197.
- Glycerophosphoglycerol + H2O => Glycerol 3-phosphate + Glycerol + H+ in the cytosol. Glycerophosphodiester phosphodiesterase (Glycerophosphoglycerol) (EC 3.1.4.46), encoded by (Bacillus_wiedmannii_BAG6X1_1__.RAST.CDS.54 or Bacillus_wiedmannii_BAG6X1_1__.RAST.CDS.5122 or Bacillus_wiedmannii_BAG6X1_1__.RAST.CDS.3879) or (Bacillus_wiedmannii_BAG6X1_1__.RAST.CDS.2186 or Bacillus_wiedmannii_BAG6X1_1__.RAST.CDS.3106). MetaNetX MNXR69183.
- 1-Acyl-sn-glycero-3-phosphoglycerol (n-C14:0) + H2O => Glycerophosphoglycerol + H+ + tetradecanoate (n-C14:0) in the cytosol. Lysophospholipase L1 (2-acylglycerophosphoglycerol, n-C14:0) (EC 3.1.1.5), encoded by Bacillus_wiedmannii_BAG6X1_1__.RAST.CDS.4492 or Bacillus_wiedmannii_BAG6X1_1__.RAST.CDS.1277. MetaNetX MNXR94198.
- 1-Acyl-sn-glycero-3-phosphoglycerol (n-C14:1) + H2O => Glycerophosphoglycerol + H+ + tetradecenoate (n-C14:1) in the cytosol. Lysophospholipase L1 (2-acylglycerophosphoglycerol, n-C14:1) (EC 3.1.1.5), encoded by Bacillus_wiedmannii_BAG6X1_1__.RAST.CDS.4492 or Bacillus_wiedmannii_BAG6X1_1__.RAST.CDS.1277. MetaNetX MNXR94199.
- 1-Acyl-sn-glycero-3-phosphoglycerol (n-C16:0) + H2O => Glycerophosphoglycerol + H+ + Hexadecanoate (n-C16:0) in the cytosol. Lysophospholipase L1 (2-acylglycerophosphoglycerol, n-C16:0) (EC 3.1.1.5), encoded by Bacillus_wiedmannii_BAG6X1_1__.RAST.CDS.4492 or Bacillus_wiedmannii_BAG6X1_1__.RAST.CDS.1277. MetaNetX MNXR94200.
- 1-Acyl-sn-glycero-3-phosphoglycerol (n-C16:1) + H2O => Glycerophosphoglycerol + H+ + Hexadecenoate (n-C16:1) in the cytosol. Lysophospholipase L1 (2-acylglycerophosphoglycerol, n-C16:1) (EC 3.1.1.5), encoded by Bacillus_wiedmannii_BAG6X1_1__.RAST.CDS.4492 or Bacillus_wiedmannii_BAG6X1_1__.RAST.CDS.1277. MetaNetX MNXR94201.
- 1-Acyl-sn-glycero-3-phosphoglycerol (n-C18:0) + H2O => Glycerophosphoglycerol + H+ + octadecanoate (n-C18:0) in the cytosol. Lysophospholipase L1 (2-acylglycerophosphoglycerol, n-C18:0) (EC 3.1.1.5), encoded by Bacillus_wiedmannii_BAG6X1_1__.RAST.CDS.1277 or Bacillus_wiedmannii_BAG6X1_1__.RAST.CDS.4492. MetaNetX MNXR94202.
- 1-Acyl-sn-glycero-3-phosphoglycerol (n-C18:1) + H2O => Glycerophosphoglycerol + H+ + octadecenoate (n-C18:1) in the cytosol. Lysophospholipase L1 (2-acylglycerophosphoglycerol, n-C18:1) (EC 3.1.1.5), encoded by Bacillus_wiedmannii_BAG6X1_1__.RAST.CDS.4492 or Bacillus_wiedmannii_BAG6X1_1__.RAST.CDS.1277. MetaNetX MNXR69346.
- 2-dodecanoyl-sn-glycerol 3-phosphate + H2O => laurate + Glycerol 3-phosphate + 2 H+ in the cytosol. Lysophospholipase L2 (2-acylglycerophosphotidate, n-C12:0) (EC 3.1.1.5), encoded by Bacillus_wiedmannii_BAG6X1_1__.RAST.CDS.4492 or Bacillus_wiedmannii_BAG6X1_1__.RAST.CDS.1277. MetaNetX MNXR69347.
- 2-tetradecanoyl-sn-glycerol 3-phosphate + H2O => Glycerol 3-phosphate + 2 H+ + tetradecanoate (n-C14:0) in the cytosol. Lysophospholipase L2 (2-acylglycerophosphotidate, n-C14:0) (EC 3.1.1.5), encoded by Bacillus_wiedmannii_BAG6X1_1__.RAST.CDS.4492 or Bacillus_wiedmannii_BAG6X1_1__.RAST.CDS.1277. MetaNetX MNXR69348.
- 2-tetradec-7-enoyl-sn-glycerol 3-phosphate + H2O => Glycerol 3-phosphate + 2 H+ + tetradecenoate (n-C14:1) in the cytosol. Lysophospholipase L2 (2-acylglycerophosphotidate, n-C14:1) (EC 3.1.1.5), encoded by Bacillus_wiedmannii_BAG6X1_1__.RAST.CDS.4492 or Bacillus_wiedmannii_BAG6X1_1__.RAST.CDS.1277. MetaNetX MNXR69349.
- 2-hexadecanoyl-sn-glycerol 3-phosphate + H2O => Glycerol 3-phosphate + 2 H+ + Hexadecanoate (n-C16:0) in the cytosol. Lysophospholipase L2 (2-acylglycerophosphotidate, n-C16:0) (EC 3.1.1.5), encoded by Bacillus_wiedmannii_BAG6X1_1__.RAST.CDS.1277 or Bacillus_wiedmannii_BAG6X1_1__.RAST.CDS.4492. MetaNetX MNXR83224.
- 2-hexadec-9-enoyl-sn-glycerol 3-phosphate + H2O => Glycerol 3-phosphate + 2 H+ + Hexadecenoate (n-C16:1) in the cytosol. Lysophospholipase L2 (2-acylglycerophosphotidate, n-C16:1) (EC 3.1.1.5), encoded by Bacillus_wiedmannii_BAG6X1_1__.RAST.CDS.1277 or Bacillus_wiedmannii_BAG6X1_1__.RAST.CDS.4492. MetaNetX MNXR80385.
- 2-octadecanoyl-sn-glycerol 3-phosphate + H2O => Glycerol 3-phosphate + 2 H+ + octadecanoate (n-C18:0) in the cytosol. Lysophospholipase L2 (2-acylglycerophosphotidate, n-C18:0) (EC 3.1.1.5), encoded by Bacillus_wiedmannii_BAG6X1_1__.RAST.CDS.4492 or Bacillus_wiedmannii_BAG6X1_1__.RAST.CDS.1277. MetaNetX MNXR83225.
- 2-octadec-11-enoyl-sn-glycerol 3-phosphate + H2O => Glycerol 3-phosphate + 2 H+ + octadecenoate (n-C18:1) in the cytosol. Lysophospholipase L2 (2-acylglycerophosphotidate, n-C18:1) (EC 3.1.1.5), encoded by Bacillus_wiedmannii_BAG6X1_1__.RAST.CDS.1277 or Bacillus_wiedmannii_BAG6X1_1__.RAST.CDS.4492. MetaNetX MNXR69352.
- 2-Acyl-sn-glycero-3-phosphoethanolamine (n-C12:0) + H2O => laurate + sn-Glycero-3-phosphoethanolamine + H+ in the cytosol. Lysophospholipase L2 (2-acylglycerophosphoethanolamine, n-C12:0) (EC 3.1.1.5), encoded by Bacillus_wiedmannii_BAG6X1_1__.RAST.CDS.1277 or Bacillus_wiedmannii_BAG6X1_1__.RAST.CDS.4492. MetaNetX MNXR94217.
- 2-Acyl-sn-glycero-3-phosphoethanolamine (n-C14:0) + H2O => sn-Glycero-3-phosphoethanolamine + H+ + tetradecanoate (n-C14:0) in the cytosol. Lysophospholipase L2 (2-acylglycerophosphoethanolamine, n-C14:0) (EC 3.1.1.5), encoded by Bacillus_wiedmannii_BAG6X1_1__.RAST.CDS.1277 or Bacillus_wiedmannii_BAG6X1_1__.RAST.CDS.4492. MetaNetX MNXR3312.
- 2-Acyl-sn-glycero-3-phosphoethanolamine (n-C14:1) + H2O => sn-Glycero-3-phosphoethanolamine + H+ + tetradecenoate (n-C14:1) in the cytosol. Lysophospholipase L2 (2-acylglycerophosphoethanolamine, n-C14:1) (EC 3.1.1.5), encoded by Bacillus_wiedmannii_BAG6X1_1__.RAST.CDS.4492 or Bacillus_wiedmannii_BAG6X1_1__.RAST.CDS.1277. MetaNetX MNXR94218.
- 2-Acyl-sn-glycero-3-phosphoethanolamine (n-C16:0) + H2O => sn-Glycero-3-phosphoethanolamine + H+ + Hexadecanoate (n-C16:0) in the cytosol. Lysophospholipase L2 (2-acylglycerophosphoethanolamine, n-C16:0) (EC 3.1.1.5), encoded by Bacillus_wiedmannii_BAG6X1_1__.RAST.CDS.1277 or Bacillus_wiedmannii_BAG6X1_1__.RAST.CDS.4492. MetaNetX MNXR69370.
- 2-Acyl-sn-glycero-3-phosphoethanolamine (n-C16:1) + H2O => sn-Glycero-3-phosphoethanolamine + H+ + Hexadecenoate (n-C16:1) in the cytosol. Lysophospholipase L2 (2-acylglycerophosphoethanolamine, n-C16:1) (EC 3.1.1.5), encoded by Bacillus_wiedmannii_BAG6X1_1__.RAST.CDS.4492 or Bacillus_wiedmannii_BAG6X1_1__.RAST.CDS.1277. MetaNetX MNXR94219.
- 2-Acyl-sn-glycero-3-phosphoethanolamine (n-C18:0) + H2O => sn-Glycero-3-phosphoethanolamine + H+ + octadecanoate (n-C18:0) in the cytosol. Lysophospholipase L2 (2-acylglycerophosphoethanolamine, n-C18:0) (EC 3.1.1.5), encoded by Bacillus_wiedmannii_BAG6X1_1__.RAST.CDS.4492 or Bacillus_wiedmannii_BAG6X1_1__.RAST.CDS.1277. MetaNetX MNXR69371.
- 2-Acyl-sn-glycero-3-phosphoethanolamine (n-C18:1) + H2O => sn-Glycero-3-phosphoethanolamine + H+ + octadecenoate (n-C18:1) in the cytosol. Lysophospholipase L2 (2-acylglycerophosphoethanolamine, n-C18:1) (EC 3.1.1.5), encoded by Bacillus_wiedmannii_BAG6X1_1__.RAST.CDS.4492 or Bacillus_wiedmannii_BAG6X1_1__.RAST.CDS.1277. MetaNetX MNXR94220.
- 2-Acyl-sn-glycero-3-phosphoglycerol (n-C12:0) + H2O => laurate + Glycerophosphoglycerol + H+ in the cytosol. Lysophospholipase L2 (2-acylglycerophosphoglycerol, n-C12:0) (EC 3.1.1.5), encoded by Bacillus_wiedmannii_BAG6X1_1__.RAST.CDS.4492 or Bacillus_wiedmannii_BAG6X1_1__.RAST.CDS.1277. MetaNetX MNXR94221.
- 2-Acyl-sn-glycero-3-phosphoglycerol (n-C14:0) + H2O => Glycerophosphoglycerol + H+ + tetradecanoate (n-C14:0) in the cytosol. Lysophospholipase L2 (2-acylglycerophosphoglycerol, n-C14:0) (EC 3.1.1.5), encoded by Bacillus_wiedmannii_BAG6X1_1__.RAST.CDS.1277 or Bacillus_wiedmannii_BAG6X1_1__.RAST.CDS.4492. MetaNetX MNXR94222.
- 2-Acyl-sn-glycero-3-phosphoglycerol (n-C14:1) + H2O => Glycerophosphoglycerol + H+ + tetradecenoate (n-C14:1) in the cytosol. Lysophospholipase L2 (2-acylglycerophosphoglycerol, n-C14:1) (EC 3.1.1.5), encoded by Bacillus_wiedmannii_BAG6X1_1__.RAST.CDS.4492 or Bacillus_wiedmannii_BAG6X1_1__.RAST.CDS.1277. MetaNetX MNXR94223.
- 2-Acyl-sn-glycero-3-phosphoglycerol (n-C16:0) + H2O => Glycerophosphoglycerol + H+ + Hexadecanoate (n-C16:0) in the cytosol. Lysophospholipase L2 (2-acylglycerophosphoglycerol, n-C16:0) (EC 3.1.1.5), encoded by Bacillus_wiedmannii_BAG6X1_1__.RAST.CDS.1277 or Bacillus_wiedmannii_BAG6X1_1__.RAST.CDS.4492. MetaNetX MNXR94224.
- 2-Acyl-sn-glycero-3-phosphoglycerol (n-C16:1) + H2O => Glycerophosphoglycerol + H+ + Hexadecenoate (n-C16:1) in the cytosol. Lysophospholipase L2 (2-acylglycerophosphoglycerol, n-C16:1) (EC 3.1.1.5), encoded by Bacillus_wiedmannii_BAG6X1_1__.RAST.CDS.1277 or Bacillus_wiedmannii_BAG6X1_1__.RAST.CDS.4492. MetaNetX MNXR94225.
- 2-Acyl-sn-glycero-3-phosphoglycerol (n-C18:0) + H2O => Glycerophosphoglycerol + H+ + octadecanoate (n-C18:0) in the cytosol. Lysophospholipase L2 (2-acylglycerophosphoglycerol, n-C18:0) (EC 3.1.1.5), encoded by Bacillus_wiedmannii_BAG6X1_1__.RAST.CDS.4492 or Bacillus_wiedmannii_BAG6X1_1__.RAST.CDS.1277. MetaNetX MNXR94226.
- 2-Acyl-sn-glycero-3-phosphoglycerol (n-C18:1) + H2O => Glycerophosphoglycerol + H+ + octadecenoate (n-C18:1) in the cytosol. Lysophospholipase L2 (2-acylglycerophosphoglycerol, n-C18:1) (EC 3.1.1.5), encoded by Bacillus_wiedmannii_BAG6X1_1__.RAST.CDS.4492 or Bacillus_wiedmannii_BAG6X1_1__.RAST.CDS.1277. MetaNetX MNXR94227.

Subsystem: Glycerophospholipid metabolism